Gemmata_massiliana (AuReMe/HoloInteract): 2-oxoglutarate decarboxylation to succinyl-CoA
Organism: Gemmata massiliana
3 reactions and 4 genes.

- 2-oxoglutarate + a [2-oxoglutarate dehydrogenase E2 protein] N6-lipoyl-L-lysine + H+ -> a [2-oxoglutarate dehydrogenase E2 protein] N6-S-succinyldihydrolipoyl-L-lysine + CO2 in the cytosol. 2-oxoglutarate dehydrogenase E1 component, encoded by SOIL9_RS40360.
- CoA + a [2-oxoglutarate dehydrogenase E2 protein] N6-S-succinyldihydrolipoyl-L-lysine -> succinyl-CoA + a [2-oxoglutarate dehydrogenase E2 protein] N6-dihydrolipoyl-L-lysine in the cytosol. 2-oxoglutarate dehydrogenase complex dihydrolipoyllysine-residue succinyltransferase, encoded by SOIL9_RS40355.
- a [2-oxoglutarate dehydrogenase E2 protein] N6-dihydrolipoyl-L-lysine + NAD+ -> a [2-oxoglutarate dehydrogenase E2 protein] N6-lipoyl-L-lysine + NADH + H+ in the cytosol. dihydrolipoyl dehydrogenase, encoded by (SOIL9_RS07345) or (SOIL9_RS40350).